De Novo Triacylglycerol Biosynthesis TG(18:0/14:0/22:2(13Z,16Z)) (SMP0018254, PW019129)

Organism: Homo sapiens
Category: Metabolite Pathway / Metabolic

Description:
A triglyceride (TG, triacylglycerol, TAG, or triacylglyceride) is an ester derived from glycerol and three fatty acids. Triglycerides are the main constituents of body fat in humans and other animals, as well as vegetable fat. They are also present in the blood to enable the bidirectional transference of adipose fat and blood glucose from the liver, and are a major component of human skin oils. (Wikipedia) De novo biosynthesis of triglycerides is also known as the phosphatidic acid pathway, and it is mainly associated with the liver and adipose tissue. All membrane-localized enzymes are coloured dark green in the image. First, dihydroxyacetone phosphate (or glycerone phosphate) from glycolysis is used by the cytosolic enzyme glycerol-3-phosphate dehydrogenase [NAD(+)] to synthesize sn-glycerol 3-phosphate. Second, the mitochondrial outer membrane enzyme glycerol-3-phosphate acyltransferase esterifies an acyl-group to the sn-1 position of sn-glycerol 3-phosphate to form 1-acyl-sn-glycerol 3-phosphate (lysophosphatidic acid or LPA). The next three steps are localized to the endoplasmic reticulum membrane. The enzyme 1-acyl-sn-glycerol-3-phosphate acyltransferase converts LPA into phosphatidic acid (1,2-diacyl-sn-glycerol 3-phosphate) by esterifying an acyl-group to the sn-2 position of the glycerol backbone. Next, magnesium-dependent phosphatidate phosphatase catalyzes the conversion of phosphatidic acid into diacylglycerol. Last, the enzyme diacylglycerol O-acyltransferase synthesizes triacylglycerol from diacylglycerol and a fatty acyl-CoA.

Reactions and transport:
1. NADH + Dihydroxyacetone phosphate + Hydrogen Ion => NAD + Glycerol 3-phosphate; enzyme: Glycerol-3-phosphate dehydrogenase [NAD(+)], cytoplasmic (GPD1)
2. Stearoyl-CoA + Glycerol 3-phosphate => Coenzyme A + LPA(18:0/0:0); enzyme: Glycerol-3-phosphate acyltransferase 1, mitochondrial (GPAM)
3. LPA(18:0/0:0) + Tetradecanoyl-CoA => Coenzyme A + PA(18:0/14:0); enzyme: 1-acyl-sn-glycerol-3-phosphate acyltransferase alpha (AGPAT1)
4. Water + PA(18:0/14:0) => DG(18:0/14:0/0:0) + Phosphate; enzyme: Phosphatidate phosphatase LPIN1 (LPIN1)
5. Docosadienoyl-CoA + DG(18:0/14:0/0:0) => Coenzyme A + TG(18:0/14:0/22:2(13Z,16Z)); enzyme: Diacylglycerol O-acyltransferase 1 (DGAT1)

Linked pathways:
Glycolysis via Dihydroxyacetone phosphate

Proteins:
Glycerol-3-phosphate acyltransferase 1, mitochondrial (GPAM, Q9HCL2); Glycerol-3-phosphate dehydrogenase [NAD(+)], cytoplasmic (GPD1, P21695); 1-acyl-sn-glycerol-3-phosphate acyltransferase alpha (AGPAT1, Q99943); Diacylglycerol O-acyltransferase 1 (DGAT1, O75907); Phosphatidate phosphatase LPIN1 (LPIN1, Q14693)

Metabolites:
Coenzyme A; DG(18:0/14:0/0:0); Dihydroxyacetone phosphate; Docosadienoyl-CoA; Glycerol 3-phosphate; Hydrogen Ion; LPA(18:0/0:0); NAD; NADH; PA(18:0/14:0); Phosphate; Stearoyl-CoA; TG(18:0/14:0/22:2(13Z,16Z)); Tetradecanoyl-CoA; Water

References:
PMID 18238778, PMID 21873652, PMID 16214399, PMID 8944226, PMID 24549054, PMID 7772607, PMID 14702039, PMID 17974005